PSTv6 (gregmedlock/psy_recon): Benzoate degradation
Organism: an organism or community that the file does not name
4 reactions and 5 genes.

- H+ + NADPH + O2 + 4-Hydroxybenzoate => Protocatechuate + H2O + NADP in the cytosol. 4-hydroxybenzoate 3-monooxygenase (EC 1.14.13.2, 1.14.13.33), encoded by PSPTO_1907.
- O2 + Protocatechuate => 3-Carboxy-cis,cis-muconate + 2 H+ in the cytosol. Protocatechuate 3,4-dioxygenase (EC 1.13.11.3), encoded by PSPTO_2339 and PSPTO_2338.
- 4-Carboxymuconolactone <=> H+ + 3-Carboxy-cis,cis-muconate in the cytosol. 3-carboxy-cis,cis-muconate cycloisomerase (EC 5.5.1.2), encoded by PSPTO_2341.
- 4-Carboxymuconolactone + H+ => 3-oxoadipate-enol-lactone + CO2 in the cytosol. 4-carboxymuconolactone decarboxylase (EC 4.1.1.44), encoded by PSPTO_4478.